Biosynthesis of nucleotide sugars - Escherichia coli O18:K1:H7 UTI89 (UPEC)
KEGG pathway eci01250
Organism: Escherichia coli O18:K1:H7 UTI89 (UPEC) (Prokaryotes > Bacteria > Enterobacteria > Escherichia)
Genes are placed on KEGG's reference pathway by orthology. The organism may not use every step.
Class: Pathway map

UDP-MurNAc biosynthesis, Fru-6P => UDP-MurNAc (module M00995, complete in this genome)
Step 1: D-Fructose 6-phosphate => D-Glucosamine 6-phosphate. L-Glutamine + D-Fructose 6-phosphate <=> L-Glutamate + D-Glucosamine 6-phosphate (R00768, EC 2.6.1.16). Catalysed by glutamine---fructose-6-phosphate transaminase (isomerizing): glmS (UTI89_C4281).
Step 2: D-Glucosamine 6-phosphate => alpha-D-Glucosamine 1-phosphate. alpha-D-Glucosamine 1-phosphate <=> D-Glucosamine 6-phosphate (R02060, EC 5.4.2.10). Catalysed by phosphoglucosamine mutase: mrsA (UTI89_C3608).
Step 3: alpha-D-Glucosamine 1-phosphate => N-Acetyl-alpha-D-glucosamine 1-phosphate. Acetyl-CoA + alpha-D-Glucosamine 1-phosphate <=> CoA + N-Acetyl-alpha-D-glucosamine 1-phosphate (R05332, EC 2.3.1.157). Catalysed by bifunctional UDP-N-acetylglucosamine pyrophosphorylase / glucosamine-1-phosphate N-acetyltransferase: glmU (UTI89_C4282).
Step 4: N-Acetyl-alpha-D-glucosamine 1-phosphate => UDP-N-acetyl-alpha-D-glucosamine. UTP + N-Acetyl-alpha-D-glucosamine 1-phosphate <=> Diphosphate + UDP-N-acetyl-alpha-D-glucosamine (R00416, EC 2.7.7.23). Catalysed by bifunctional UDP-N-acetylglucosamine pyrophosphorylase / glucosamine-1-phosphate N-acetyltransferase: glmU.
Step 5: UDP-N-acetyl-alpha-D-glucosamine => UDP-N-acetyl-3-(1-carboxyvinyl)-D-glucosamine. Phosphoenolpyruvate + UDP-N-acetyl-alpha-D-glucosamine <=> UDP-N-acetyl-3-(1-carboxyvinyl)-D-glucosamine + Orthophosphate (R00660, EC 2.5.1.7). Catalysed by UDP-N-acetylglucosamine 1-carboxyvinyltransferase: murA (UTI89_C3623).
Step 6: UDP-N-acetyl-3-(1-carboxyvinyl)-D-glucosamine => UDP-N-acetylmuramate. UDP-N-acetylmuramate + NAD+ <=> UDP-N-acetyl-3-(1-carboxyvinyl)-D-glucosamine + NADH + H+ (R03191, EC 1.3.1.98). Catalysed by UDP-N-acetylmuramate dehydrogenase: murB (UTI89_C3804). Alternatively: UDP-N-acetylmuramate + NADP+ <=> UDP-N-acetyl-3-(1-carboxyvinyl)-D-glucosamine + NADPH + H+ (R03192, EC 1.3.1.98). Catalysed by UDP-N-acetylmuramate dehydrogenase: murB.

ADP-LDmanHep biosynthesis, sedoheptulose-7P => ADP-LDmanHep (module M00064, complete in this genome)
Step 1: Sedoheptulose 7-phosphate <=> D-glycero-beta-D-manno-Heptose 7-phosphate (R05645, EC 5.3.1.28). Catalysed by D-sedoheptulose 7-phosphate isomerase: lpcA (UTI89_C0262).
Step 2: D-glycero-beta-D-manno-Heptose 7-phosphate => D-glycero-beta-D-manno-Heptose 1,7-bisphosphate. ATP + D-glycero-beta-D-manno-Heptose 7-phosphate <=> ADP + D-glycero-beta-D-manno-Heptose 1,7-bisphosphate (R05646, EC 2.7.1.167). Catalysed by D-beta-D-heptose 7-phosphate kinase / D-beta-D-heptose 1-phosphate adenosyltransferase: UTI89_C3488.
Step 3: D-glycero-beta-D-manno-Heptose 1,7-bisphosphate => D-glycero-beta-D-manno-Heptose 1-phosphate. D-glycero-beta-D-manno-Heptose 1,7-bisphosphate + H2O <=> D-glycero-beta-D-manno-Heptose 1-phosphate + Orthophosphate (R05647, EC 3.1.3.82). Catalysed by D-glycero-D-manno-heptose 1,7-bisphosphate phosphatase: yaeD (UTI89_C0216).
Step 4: D-glycero-beta-D-manno-Heptose 1-phosphate => ADP-D-glycero-beta-D-manno-heptose. ATP + D-glycero-beta-D-manno-Heptose 1-phosphate <=> Diphosphate + ADP-D-glycero-beta-D-manno-heptose (R05644, EC 2.7.7.70). Catalysed by D-beta-D-heptose 7-phosphate kinase / D-beta-D-heptose 1-phosphate adenosyltransferase: UTI89_C3488.
Step 5: ADP-D-glycero-beta-D-manno-heptose <=> ADP-L-glycero-beta-D-manno-heptose (R05176, EC 5.1.3.20). Catalysed by ADP-L-glycero-D-manno-heptose 6-epimerase: rfaD (UTI89_C4164).

CMP-KDO biosynthesis, ribulose-5P => CMP-KDO (module M00063, complete in this genome)
Step 1: D-Ribulose 5-phosphate => D-Arabinose 5-phosphate. D-Arabinose 5-phosphate <=> D-Ribulose 5-phosphate (R01530, EC 5.3.1.13). Catalysed by arabinose-5-phosphate isomerase: UTI89_C3213, kpsF (UTI89_C3362), yrbH (UTI89_C3633).
Step 2: D-Arabinose 5-phosphate => 3-Deoxy-D-manno-octulosonate 8-phosphate. 3-Deoxy-D-manno-octulosonate 8-phosphate + Orthophosphate <=> Phosphoenolpyruvate + D-Arabinose 5-phosphate + H2O (R03254, EC 2.5.1.55). Catalysed by 2-dehydro-3-deoxyphosphooctonate aldolase (KDO 8-P synthase): kdsA (UTI89_C1409).
Step 3: 3-Deoxy-D-manno-octulosonate 8-phosphate => 3-Deoxy-D-manno-octulosonate. 3-Deoxy-D-manno-octulosonate 8-phosphate + H2O <=> 3-Deoxy-D-manno-octulosonate + Orthophosphate (R03350, EC 3.1.3.45). Catalysed by 3-deoxy-D-manno-octulosonate 8-phosphate phosphatase (KDO 8-P phosphatase): yrbI (UTI89_C3634).
Step 4: 3-Deoxy-D-manno-octulosonate => CMP-3-deoxy-D-manno-octulosonate. CTP + 3-Deoxy-D-manno-octulosonate <=> Diphosphate + CMP-3-deoxy-D-manno-octulosonate (R03351, EC 2.7.7.38). Catalysed by 3-deoxy-manno-octulosonate cytidylyltransferase (CMP-KDO synthetase): kdsB (UTI89_C0989), kpsU (UTI89_C3365).

Und-P-alpha-L-Ara4N biosynthesis, UDP-Glc => UDP-L-Ara4FN => Und-P-alpha-L-Ara4N (module M00761, complete in this genome)
Step 1: UDP-glucose => UDP-glucuronate. UDP-glucose + H2O + 2 NAD+ <=> UDP-glucuronate + 2 NADH + 2 H+ (R00286, EC 1.1.1.22). Catalysed by UDPglucose 6-dehydrogenase: ugd (UTI89_C2301).
Step 2: UDP-glucuronate => UDP-L-Ara4O. UDP-glucuronate + NAD+ <=> UDP-L-Ara4O + CO2 + NADH + H+ (R07658, EC 1.1.1.305). Catalysed by UDP-4-amino-4-deoxy-L-arabinose formyltransferase / UDP-glucuronic acid dehydrogenase (UDP-4-keto-hexauronic acid decarboxylating): yfbG (UTI89_C2537).
Step 3: UDP-L-Ara4O => UDP-L-Ara4N. UDP-L-Ara4O + L-Glutamate <=> UDP-L-Ara4N + 2-Oxoglutarate (R07659, EC 2.6.1.87). Catalysed by UDP-4-amino-4-deoxy-L-arabinose-oxoglutarate aminotransferase: yfbE (UTI89_C2535).
Step 4: UDP-L-Ara4N => UDP-L-Ara4FN. 10-Formyltetrahydrofolate + UDP-L-Ara4N <=> Tetrahydrofolate + UDP-L-Ara4FN (R07660, EC 2.1.2.13). Catalysed by UDP-4-amino-4-deoxy-L-arabinose formyltransferase / UDP-glucuronic acid dehydrogenase (UDP-4-keto-hexauronic acid decarboxylating): yfbG.
Step 5: UDP-L-Ara4FN => Undecaprenyl phosphate alpha-L-Ara4FN. UDP-L-Ara4FN + di-trans,poly-cis-Undecaprenyl phosphate <=> Undecaprenyl phosphate alpha-L-Ara4FN + UDP (R07661, EC 2.4.2.53). Catalysed by undecaprenyl-phosphate 4-deoxy-4-formamido-L-arabinose transferase: UTI89_C2536.
Step 6: Undecaprenyl phosphate alpha-L-Ara4FN => Undecaprenyl phosphate alpha-L-Ara4N. Undecaprenyl phosphate alpha-L-Ara4FN + H2O <=> Undecaprenyl phosphate alpha-L-Ara4N + Formate (R07662, EC 3.5.1.-). Catalysed by undecaprenyl phosphate-alpha-L-ara4FN deformylase: yfbH (UTI89_C2538).

dTDP-L-Rha biosynthesis, Glc-1P => dTDP-L-Rha (module M00793, complete in this genome)
Step 1: D-Glucose 1-phosphate => dTDP-glucose. dTTP + D-Glucose 1-phosphate <=> Diphosphate + dTDP-glucose (R02328, EC 2.7.7.24). Catalysed by glucose-1-phosphate thymidylyltransferase: rfbA (UTI89_C2310), rffH (UTI89_C4345).
Step 2: dTDP-glucose => dTDP-4-oxo-6-deoxy-D-glucose. dTDP-glucose <=> dTDP-4-oxo-6-deoxy-D-glucose + H2O (R06513, EC 4.2.1.46). Catalysed by dTDP-glucose 4,6-dehydratase: rfbB (UTI89_C2312), rffG (UTI89_C4344).
Step 3: dTDP-4-oxo-6-deoxy-D-glucose <=> dTDP-4-dehydro-beta-L-rhamnose (R06514, EC 5.1.3.13). Catalysed by dTDP-4-dehydrorhamnose 3,5-epimerase: rfbC (UTI89_C2309).
Step 4: dTDP-4-dehydro-beta-L-rhamnose => dTDP-L-rhamnose. dTDP-L-rhamnose + NADP+ <=> dTDP-4-dehydro-beta-L-rhamnose + NADPH + H+ (R02777, EC 1.1.1.133). Catalysed by dTDP-4-dehydrorhamnose reductase: rfbD (UTI89_C2311).

dTDP-D-Fuc4NAc biosynthesis, Glc-1P => dTDP-D-Fuc4NAc (module M01025, complete in this genome)
Step 1: D-Glucose 1-phosphate => dTDP-glucose. Reaction R02328 (rfbA, rffH), as in step 1 of module M00793.
Step 2: dTDP-glucose => dTDP-4-oxo-6-deoxy-D-glucose. Reaction R06513 (rfbB, rffG), as in step 2 of module M00793.
Step 3: dTDP-4-oxo-6-deoxy-D-glucose => dTDP-4-amino-4,6-dideoxy-D-galactose. dTDP-4-amino-4,6-dideoxy-D-galactose + 2-Oxoglutarate <=> dTDP-4-oxo-6-deoxy-D-glucose + L-Glutamate (R04438, EC 2.6.1.59). Catalysed by dTDP-4-amino-4,6-dideoxygalactose transaminase: rffA (UTI89_C4347).
Step 4: dTDP-4-amino-4,6-dideoxy-D-galactose => dTDP-4-acetamido-4,6-dideoxy-alpha-D-galactose. Acetyl-CoA + dTDP-4-amino-4,6-dideoxy-D-galactose <=> CoA + dTDP-4-acetamido-4,6-dideoxy-alpha-D-galactose (R10142, EC 2.3.1.210). Catalysed by dTDP-4-amino-4,6-dideoxy-D-galactose acyltransferase: rffC (UTI89_C4346).

UDP-Glc biosynthesis, Glc => UDP-Glc (module M00549, complete in this genome)
Step 1: alpha-D-Glucose => alpha-D-Glucose 6-phosphate. ATP + alpha-D-Glucose <=> ADP + alpha-D-Glucose 6-phosphate (R01786, EC 2.7.1.2). Catalysed by glucokinase: glk (UTI89_C2720).
Step 2: alpha-D-Glucose 6-phosphate => D-Glucose 1-phosphate. D-Glucose 1-phosphate <=> alpha-D-Glucose 6-phosphate (R00959, EC 5.4.2.2). Catalysed by phosphoglucomutase: pgm (UTI89_C0693).
Step 3: D-Glucose 1-phosphate => UDP-glucose. UTP + D-Glucose 1-phosphate <=> Diphosphate + UDP-glucose (R00289, EC 2.7.7.9). Catalysed by UTP--glucose-1-phosphate uridylyltransferase: galU (UTI89_C1432), galF (UTI89_C2314).

CMP-Neu5Ac biosynthesis, bacteria, UDP-GlcNAc => CMP-Neu5Ac (module M00922, complete in this genome)
Step 1: UDP-N-acetyl-alpha-D-glucosamine => N-Acetyl-D-mannosamine. UDP-N-acetyl-alpha-D-glucosamine + H2O <=> N-Acetyl-D-mannosamine + UDP (R00414, EC 3.2.1.183). Catalysed by UDP-N-acetylglucosamine 2-epimerase (hydrolysing): neuC (UTI89_C3370).
Step 2: N-Acetyl-D-mannosamine => N-Acetylneuraminate. N-Acetylneuraminate + Orthophosphate <=> N-Acetyl-D-mannosamine + Phosphoenolpyruvate + H2O (R01804, EC 2.5.1.56). Catalysed by N-acetylneuraminate synthase: neuB (UTI89_C3372).
Step 3: N-Acetylneuraminate <=> CMP-N-acetylneuraminate. CTP + N-Acetylneuraminate <=> Diphosphate + CMP-N-acetylneuraminate (R01117, EC 2.7.7.43). Catalysed by N-acylneuraminate cytidylyltransferase: neuA (UTI89_C3371).

GDP-Man biosynthesis, Fru-6P => GDP-Man (module M01000, complete in this genome)
Step 1: D-Fructose 6-phosphate <=> D-Mannose 6-phosphate. D-Mannose 6-phosphate <=> D-Fructose 6-phosphate (R00772, EC 5.3.1.8). Catalysed by mannose-6-phosphate isomerase: manA (UTI89_C1801).
Step 2: D-Mannose 6-phosphate <=> D-Mannose 1-phosphate (R01818, EC 5.4.2.8). Catalysed by phosphomannomutase: cpsG (UTI89_C2321).
Step 3: D-Mannose 1-phosphate => GDP-mannose. GTP + D-Mannose 1-phosphate <=> Diphosphate + GDP-mannose (R00885, EC 2.7.7.13). Catalysed by mannose-1-phosphate guanylyltransferase: cpsB (UTI89_C2323).

UDP-Gal biosynthesis, Gal => UDP-Gal (module M00554, complete in this genome)
Step 1: alpha-D-Galactose => alpha-D-Galactose 1-phosphate. ATP + alpha-D-Galactose <=> ADP + alpha-D-Galactose 1-phosphate (R01092, EC 2.7.1.6). Catalysed by galactokinase: galK (UTI89_C0754).
Step 2: alpha-D-Galactose 1-phosphate => UDP-alpha-D-galactose. UDP-glucose + alpha-D-Galactose 1-phosphate <=> D-Glucose 1-phosphate + UDP-alpha-D-galactose (R00955, EC 2.7.7.12). Catalysed by UDPglucose--hexose-1-phosphate uridylyltransferase: galT (UTI89_C0755).

GDP-L-Fuc biosynthesis, GDP-Man => GDP-L-Fuc (module M01016, complete in this genome)
Step 1: GDP-mannose => GDP-4-dehydro-6-deoxy-D-mannose. GDP-mannose <=> GDP-4-dehydro-6-deoxy-D-mannose + H2O (R00888, EC 4.2.1.47). Catalysed by GDPmannose 4,6-dehydratase: gmd (UTI89_C2327).
Step 2: GDP-4-dehydro-6-deoxy-D-mannose => GDP-L-fucose. GDP-L-fucose + NADP+ <=> GDP-4-dehydro-6-deoxy-D-mannose + NADPH + H+ (R05692, EC 1.1.1.271). Catalysed by GDP-L-fucose synthase: wcaG (UTI89_C2326).

UDP-ManNAcA biosynthesis, UDP-GlcNAc => UDP-ManNAcA (module M01014, complete in this genome)
Step 1: UDP-N-acetyl-alpha-D-glucosamine <=> UDP-N-acetyl-D-mannosamine (R00420, EC 5.1.3.14). Catalysed by UDP-N-acetylglucosamine 2-epimerase (non-hydrolysing): rffE (UTI89_C4342).
Step 2: UDP-N-acetyl-D-mannosamine => UDP-N-acetyl-D-mannosaminouronate. UDP-N-acetyl-D-mannosamine + 2 NAD+ + H2O <=> UDP-N-acetyl-D-mannosaminouronate + 2 NADH + 2 H+ (R03317, EC 1.1.1.336). Catalysed by UDP-N-acetyl-D-mannosaminuronic acid dehydrogenase: rffD (UTI89_C4343).

GDP-DDmanHep biosynthesis, sedoheptulose-7P => GDP-DDmanHep (module M01028, partly present)
Step 1: Sedoheptulose 7-phosphate <=> D-glycero-alpha-D-manno-Heptose 7-phosphate (R09769, EC 5.3.1.28). Catalysed by D-sedoheptulose 7-phosphate isomerase: lpcA.
Step 2: D-glycero-alpha-D-manno-Heptose 7-phosphate => D-glycero-alpha-D-manno-Heptose 1,7-bisphosphate. Reaction R09770. No gene is listed for this step.
Step 3: D-glycero-alpha-D-manno-Heptose 1,7-bisphosphate => D-glycero-alpha-D-manno-Heptose 1-phosphate. D-glycero-alpha-D-manno-Heptose 1,7-bisphosphate + H2O <=> D-glycero-alpha-D-manno-Heptose 1-phosphate + Orthophosphate (R09771, EC 3.1.3.83). Catalysed by D-glycero-D-manno-heptose 1,7-bisphosphate phosphatase: yaeD.
Step 4: D-glycero-alpha-D-manno-Heptose 1-phosphate => GDP-D-glycero-alpha-D-manno-heptose. Reaction R09772. No gene is listed for this step.

Further reactions
  N-Acetyl-D-mannosamine 6-phosphate => N-Acetylneuraminate 9-phosphate. N-Acetylneuraminate 9-phosphate + Orthophosphate <=> N-Acetyl-D-mannosamine 6-phosphate + Phosphoenolpyruvate + H2O (R04435, EC 2.5.1.56). Catalysed by N-acetylneuraminate synthase: neuB.
  1,6-Anhydro-N-acetyl-beta-muramate => N-Acetylmuramic acid 6-phosphate. ATP + 1,6-Anhydro-N-acetyl-beta-muramate + H2O <=> ADP + N-Acetylmuramic acid 6-phosphate (R12755, EC 2.7.1.170). Catalysed by anhydro-N-acetylmuramic acid kinase: ydhH (UTI89_C1831).
  UDP-glucose <=> UDP-alpha-D-galactose (R00291, EC 5.1.3.2). Catalysed by UDP-glucose 4-epimerase: UTI89_C0756.
  D-Glucose 1-phosphate => ADP-glucose. ATP + D-Glucose 1-phosphate <=> Diphosphate + ADP-glucose (R00948, EC 2.7.7.27). Catalysed by glucose-1-phosphate adenylyltransferase: glgC (UTI89_C3939).
  alpha-D-Glucose 6-phosphate <=> D-Fructose 6-phosphate (R13199, EC 5.3.1.9). Catalysed by glucose-6-phosphate isomerase: pgi (UTI89_C4593).
  D-Fructose => D-Fructose 6-phosphate. ATP + D-Fructose <=> ADP + D-Fructose 6-phosphate (R00760, EC 2.7.1.4). Catalysed by fructokinase: yajF (UTI89_C0415), UTI89_C4202.

Modules complete in this genome
  CMP-KDO biosynthesis, ribulose-5P => CMP-KDO (M00063)
  ADP-LDmanHep biosynthesis, sedoheptulose-7P => ADP-LDmanHep (M00064)
  UDP-Glc biosynthesis, Glc => UDP-Glc (M00549)
  Und-P-alpha-L-Ara4N biosynthesis, UDP-Glc => UDP-L-Ara4FN => Und-P-alpha-L-Ara4N (M00761)
  UDP-Gal biosynthesis, Gal => UDP-Gal (M00554)
  dTDP-L-Rha biosynthesis, Glc-1P => dTDP-L-Rha (M00793)
  CMP-Neu5Ac biosynthesis, bacteria, UDP-GlcNAc => CMP-Neu5Ac (M00922)
  UDP-GlcNAc biosynthesis, prokaryotes, Fru-6P => UDP-GlcNAc (M00909)
  UDP-MurNAc biosynthesis, Fru-6P => UDP-MurNAc (M00995)
  GDP-L-Fuc biosynthesis, GDP-Man => GDP-L-Fuc (M01016)
  UDP-ManNAcA biosynthesis, UDP-GlcNAc => UDP-ManNAcA (M01014)
  dTDP-D-Fuc4NAc biosynthesis, Glc-1P => dTDP-D-Fuc4NAc (M01025)
  GDP-Man biosynthesis, Fru-6P => GDP-Man (M01000)
